Inositol phosphate metabolism in Staphylococcus aureus subsp aureus 21172
Subsystem of AGORA2 Staphylococcus aureus subsp aureus 21172, a genome-scale metabolic model of Staphylococcus aureus subsp aureus 21172, version 2.01. It holds 3 reactions and 1 gene.

1. Myo-Inositol 1-Phosphatase (MI1PP), EC 3.1.3.25
   H2O + 1D-myo-inositol 1-phosphate(2-) → myo-inositol + phosphate  (cytosol)
   Genes: SA21172_RS12005

2. Myo-Inositol 3-Phosphatase (MI3PP), EC 3.1.3.25
   H2O + 1D-myo-inositol 3-phosphate(2-) → myo-inositol + phosphate  (cytosol)
   Genes: SA21172_RS12005

3. Myo-Inositol 4-Phosphatase (MI4PP), EC 3.1.3.25
   H2O + 1D-myo-inositol 4-phosphate(2-) → myo-inositol + phosphate  (cytosol)
   Genes: SA21172_RS12005